Ubiquinone and other terpenoid-quinone biosynthesis in Helicobacter pylori NAK7
Subsystem of AGORA2 Helicobacter pylori NAK7, a genome-scale metabolic model of Helicobacter pylori NAK7, version 2.01. It holds 19 reactions and 8 genes.
Reactions are grouped by the subsystem they have in other AGORA2 strains.

1. S-adenosylmethione:2-demthylmenaquinone methyltransferase (menaquinone 8)
   2-Demethylmenaquinone 8 + S-Adenosyl-L-methionine <=> S-Adenosyl-L-homocysteine + proton + Menaquinone 8  (cytoplasm)
   Genes: 1282880.3.370.peg

2. Chorismate dehydratase
   chorismate => 3-[(1-Carboxyvinyl)oxy]benzoate + Water  (cytoplasm)
   Genes: 1282880.3.759.peg

3. Aminodeoxyfutalosine synthase
   3-[(1-Carboxyvinyl)oxy]benzoate + S-Adenosyl-L-methionine + Water => 6-Amino-6-deoxyfutalosine + Bicarbonate + L-methionine  (cytoplasm)
   Genes: 1282880.3.893.peg

4. Aminodeoxyfutalosine deaminase
   6-Amino-6-deoxyfutalosine + Water => Futalosinate + Ammonium  (cytoplasm)
   Genes: 1282880.3.1322.peg

5. Futalosine hydrolase
   Futalosinate + Water => Dehypoxanthine futalosinate + Hypoxanthine  (cytoplasm)
   Genes: 1282880.3.1322.peg

6. Dehypoxanthine futalosine:S-adenosyl-L-methionine oxidoreductase (cyclizing)
   S-Adenosyl-L-methionine + Dehypoxanthine futalosinate => Cyclic dehypoxanthine futalosine + 5-Deoxyadenosine + proton + L-methionine  (cytoplasm)
   Genes: 1282880.3.891.peg

7. 1,4-dihydroxy-6-naphthoate synthase (predicted reaction)
   Cyclic dehypoxanthine futalosine => 1,4-dihydroxy-6-naphthoate + D-Glyceraldehyde  (cytoplasm)
   Genes: 1282880.3.161.peg

8. 1,4-dihydroxy-6-naphthoate octaprenyltransferase (predicted reaction)
   1,4-dihydroxy-6-naphthoate + proton + all-trans-Octaprenyl diphosphate => 2-Demethylmenaquinol 8 + Carbon dioxide + Diphosphate  (cytoplasm)
   Genes: 1282880.3.1136.peg or 1282880.3.1226.peg

9. S-adenosylmethione:2-demthylmenaquinole methyltransferase (menaquinone 8), EC 2.1.1.163
   2-Demethylmenaquinol 8 + S-Adenosyl-L-methionine => S-Adenosyl-L-homocysteine + proton + Menaquinol 8  (cytoplasm)

10. Aminodeoxyfutalosine nucleosidase
   6-Amino-6-deoxyfutalosine + Water => Adenine + Dehypoxanthine futalosinate + proton  (cytoplasm)
   Genes: 1282880.3.1322.peg

11. Chorismate pyruvate lyase, EC 4.1.3.40
   chorismate => 4-hydroxybenzoate + Pyruvate  (cytoplasm)

12. Hydroxybenzoate octaprenyltransferase, EC 2.5.1.39
   4-hydroxybenzoate + all-trans-Octaprenyl diphosphate => 3-Octaprenyl-4-hydroxybenzoate + Diphosphate  (cytoplasm)

13. Octaprenyl-hydroxybenzoate decarboxylase, EC 4.1.1.-
   3-Octaprenyl-4-hydroxybenzoate + proton => 2-Octaprenylphenol + Carbon dioxide  (cytoplasm)

14. 2-Octaprenylphenol hydroxylase (anaerobic)
   2-Octaprenylphenol + 2 ATP + 3 Water + Nicotinamide adenine dinucleotide => 2-Octaprenyl-6-hydroxyphenol + 2 ADP + 3 proton + Nicotinamide adenine dinucleotide - reduced + 2 hydrogenphosphate  (cytoplasm)

15. 2-octaprenyl-6-hydroxyphenol methylase, EC 2.1.1.222, 2.1.1.64
   2-Octaprenyl-6-hydroxyphenol + S-Adenosyl-L-methionine => 2-Octaprenyl-6-methoxyphenol + S-Adenosyl-L-homocysteine + proton  (cytoplasm)

16. 2-octaprenyl-6-methoxyphenol hydroxylase (anaerobic), EC 1.14.13.-
   2-Octaprenyl-6-methoxyphenol + 2 ATP + 3 Water + Nicotinamide adenine dinucleotide => 2-Octaprenyl-6-methoxy-1,4-benzoquinol + 2 ADP + 3 proton + Nicotinamide adenine dinucleotide - reduced + 2 hydrogenphosphate  (cytoplasm)

17. 2-Octaprenyl-6-methoxy-benzoquinol methylase, EC 2.1.1.201
   2-Octaprenyl-6-methoxy-1,4-benzoquinol + S-Adenosyl-L-methionine => 2-Octaprenyl-3-methyl-6-methoxy- 1,4-benzoquinol + S-Adenosyl-L-homocysteine + proton  (cytoplasm)

18. 2-Octaprenyl-3-methyl-6-methoxy-1,4-benzoquinol hydroxylase (anaerobic), EC 1.14.13.-
   2-Octaprenyl-3-methyl-6-methoxy- 1,4-benzoquinol + 2 ATP + 3 Water + Nicotinamide adenine dinucleotide => 2-Octaprenyl-3-methyl-5-hydroxy-6-methoxy-1,4-benzoquinol + 2 ADP + 3 proton + Nicotinamide adenine dinucleotide - reduced + 2 hydrogenphosphate  (cytoplasm)

19. 3-Dimethylubiquinonol 3-methyltransferase, EC 2.1.1.64
   2-Octaprenyl-3-methyl-5-hydroxy-6-methoxy-1,4-benzoquinol + S-Adenosyl-L-methionine => S-Adenosyl-L-homocysteine + proton + Ubiquinol-8  (cytoplasm)